A KEGG organism pathway
Organism: rtea
The steps and any description are KEGG's general ones. This genome's genes are matched to them by orthology.

[Genes]
- HK414_25935: 3'-5' exonuclease [K02342; EC 2.7.7.7]
- HK414_14925: DNA polymerase III subunit chi [K02339; EC 2.7.7.7]
- HK414_00005: DNA polymerase III subunit beta [K02338; EC 2.7.7.7]
- ssb (HK414_02040): single-stranded DNA-binding protein [K03111]

Name of this pathway: DNA replication - rtea
KEGG pathway rtea03030
Class: Genetic Information Processing > Replication and repair
